One subsystem of AGORA2 Escherichia coli KTE157, a genome-scale metabolic model of Escherichia coli KTE157, version 2.01: 1133 reactions (part 4 of 5).

677. potassium diffusion extracellular to periplasm
   potassium [extracellular space] <-> potassium [periplasm]

678. potassium transport via uniport reversible (facilitated diffusion), periplasmatic
   potassium [periplasm] <-> potassium [cytosol]

679. potassium proton antiporter irreversible, periplasmatic
   proton [periplasm] + potassium [cytosol] -> proton [cytosol] + potassium [periplasm]

680. Lactulose diffusion extracellular to periplasm
   Lactulose [extracellular space] <-> Lactulose [periplasm]

681. Lactulose transport via proton symport, periplasmatic
   proton [periplasm] + Lactulose [periplasm] <-> proton [cytosol] + Lactulose [cytosol]

682. D-lactate diffusion extracellular to periplasm
   D-lactate [extracellular space] <-> D-lactate [periplasm]

683. D-Lactate Transport via Proton Symport, periplasmatic
   proton [periplasm] + D-lactate [periplasm] <-> proton [cytosol] + D-lactate [cytosol]

684. L-lactate diffusion extracellular to periplasm
   L-lactate [extracellular space] <-> L-lactate [periplasm]

685. L-Lactate Reversible Transport via Proton Symport, periplasmatic
   proton [periplasm] + L-lactate [periplasm] <-> proton [cytosol] + L-lactate [cytosol]

686. Lactose diffusion extracellular to periplasm
   Lactose [extracellular space] <-> Lactose [periplasm]

687. lactose transport via ABC system (import), periplasmatic
   ATP [cytosol] + Water [cytosol] + Lactose [periplasm] -> ADP [cytosol] + proton [cytosol] + Lactose [cytosol] + hydrogenphosphate [cytosol]

688. L-cysteate(1-) diffusion extracellular to periplasm
   L-cysteate(1-) [extracellular space] <-> L-cysteate(1-) [periplasm]

689. L-cysteate transport via ABC system, periplasmatic
   L-cysteate(1-) [periplasm] + ATP [cytosol] + Water [cytosol] -> L-cysteate(1-) [cytosol] + ADP [cytosol] + proton [cytosol] + hydrogenphosphate [cytosol]

690. L-leucine diffusion extracellular to periplasm
   L-leucine [extracellular space] <-> L-leucine [periplasm]

691. L-leucine transport via ABC system, periplasmatic
   ATP [cytosol] + Water [cytosol] + L-leucine [periplasm] -> ADP [cytosol] + proton [cytosol] + L-leucine [cytosol] + hydrogenphosphate [cytosol]

692. L-leucine reversible transport via proton symport, periplasmatic
   proton [periplasm] + L-leucine [periplasm] <-> proton [cytosol] + L-leucine [cytosol]

693. Transport of L-Leucine via Sodium Symport, periplasmatic
   L-leucine [periplasm] + Sodium [periplasm] -> L-leucine [cytosol] + Sodium [cytosol]

694. beta-glucuronidase reaction product export Losartan-E3174/ losartan-M6, periplasmatic
   Losartan-E3174/ losartan-M6 [cytosol] -> Losartan-E3174/ losartan-M6 [periplasm]

695. Losartan-E3174/ losartan-M6 diffusion extracellular to periplasm
   Losartan-E3174/ losartan-M6 [extracellular space] <-> Losartan-E3174/ losartan-M6 [periplasm]

696. Losartan-N1-glucuronide diffusion extracellular to periplasm
   Losartan-N1-glucuronide [extracellular space] <-> Losartan-N1-glucuronide [periplasm]

697. Glucuronate transport in via proton symport Losartan-N1-glucuronide, periplasmatic
   proton [periplasm] + Losartan-N1-glucuronide [periplasm] -> proton [cytosol] + Losartan-N1-glucuronide [cytosol]

698. Losartan-M4 (glucuronide derivative) diffusion extracellular to periplasm
   Losartan-M4 (glucuronide derivative) [extracellular space] <-> Losartan-M4 (glucuronide derivative) [periplasm]

699. Glucuronate transport in via proton symport Losartan-M4 (glucuronide derivative), periplasmatic
   proton [periplasm] + Losartan-M4 (glucuronide derivative) [periplasm] -> proton [cytosol] + Losartan-M4 (glucuronide derivative) [cytosol]

700. Losartan-N2-glucuronide / Losartan-M7 diffusion extracellular to periplasm
   Losartan-N2-glucuronide / Losartan-M7 [extracellular space] <-> Losartan-N2-glucuronide / Losartan-M7 [periplasm]

701. Glucuronate transport in via proton symport Losartan-N2-glucuronide / Losartan-M7, periplasmatic
   proton [periplasm] + Losartan-N2-glucuronide / Losartan-M7 [periplasm] -> proton [cytosol] + Losartan-N2-glucuronide / Losartan-M7 [cytosol]

702. beta-glucuronidase reaction product export Losartan, periplasmatic
   Losartan [cytosol] -> Losartan [periplasm]

703. Losartan diffusion extracellular to periplasm
   Losartan [extracellular space] <-> Losartan [periplasm]

704. Glycodeoxycholic Acid diffusion extracellular to periplasm
   Glycodeoxycholic Acid [extracellular space] <-> Glycodeoxycholic Acid [periplasm]

705. Maltohexaose diffusion extracellular to periplasm
   Maltohexaose [extracellular space] <-> Maltohexaose [periplasm]

706. maltohexaose transport via ABC system, periplasmatic
   ATP [cytosol] + Water [cytosol] + Maltohexaose [periplasm] -> ADP [cytosol] + proton [cytosol] + Maltohexaose [cytosol] + hydrogenphosphate [cytosol]

707. maltotriose diffusion extracellular to periplasm
   maltotriose [extracellular space] <-> maltotriose [periplasm]

708. Maltotriose transport via ABC system, periplasmatic, EC 3.6.3
   ATP [cytosol] + Water [cytosol] + maltotriose [periplasm] -> ADP [cytosol] + proton [cytosol] + maltotriose [cytosol] + hydrogenphosphate [cytosol]

709. Maltose diffusion extracellular to periplasm
   Maltose [extracellular space] <-> Maltose [periplasm]

710. maltose transport via ABC system, periplasmatic, EC 3.6.3.19
   ATP [cytosol] + Water [cytosol] + Maltose [periplasm] -> ADP [cytosol] + proton [cytosol] + Maltose [cytosol] + hydrogenphosphate [cytosol]

711. maltose transport via PEP:Pyr PTS, periplasmatic
   Maltose [periplasm] + Phosphoenolpyruvate [cytosol] -> Maltose 6-phosphate [cytosol] + Pyruvate [cytosol]

712. (S)-malate(2-) diffusion extracellular to periplasm
   L-malate [extracellular space] <-> L-malate [periplasm]

713. Malate transport via proton symport (2 H), periplasmatic
   2 proton [periplasm] + L-malate [periplasm] -> 2 proton [cytosol] + L-malate [cytosol]

714. L-malate reversible transport via proton symport, periplasmatic
   proton [periplasm] + L-malate [periplasm] <-> proton [cytosol] + L-malate [cytosol]

715. D-Mannose 6-phosphate diffusion extracellular to periplasm
   D-Mannose 6-phosphate [extracellular space] <-> D-Mannose 6-phosphate [periplasm]

716. Mannose-6-phosphate transport via phosphate antiport, periplasmatic
   D-Mannose 6-phosphate [periplasm] + 2 hydrogenphosphate [cytosol] -> D-Mannose 6-phosphate [cytosol] + 2 hydrogenphosphate [periplasm]

717. mannotriose (beta-1,4) diffusion extracellular to periplasm
   mannotriose (beta-1,4) [extracellular space] <-> mannotriose (beta-1,4) [periplasm]

718. mannotriose transport via ABC transporter, periplasmatic
   ATP [cytosol] + Water [cytosol] + mannotriose (beta-1,4) [periplasm] -> ADP [cytosol] + proton [cytosol] + mannotriose (beta-1,4) [cytosol] + hydrogenphosphate [cytosol]

719. D-Mannose diffusion extracellular to periplasm
   D-Mannose [extracellular space] <-> D-Mannose [periplasm]

720. mannose transport via ABC transporter, periplasmatic
   ATP [cytosol] + Water [cytosol] + D-Mannose [periplasm] -> ADP [cytosol] + proton [cytosol] + D-Mannose [cytosol] + hydrogenphosphate [cytosol]

721. D-mannose transport via PEP:Pyr PTS, periplasmatic
   D-Mannose [periplasm] + Phosphoenolpyruvate [cytosol] -> D-Mannose 6-phosphate [cytosol] + Pyruvate [cytosol]

722. Midazolam-Glucuronide diffusion extracellular to periplasm
   Midazolam-Glucuronide [extracellular space] <-> Midazolam-Glucuronide [periplasm]

723. Glucuronate transport in via proton symport Midazolam-glucuronide, periplasmatic
   proton [periplasm] + Midazolam-Glucuronide [periplasm] -> proton [cytosol] + Midazolam-Glucuronide [cytosol]

724. Midazolam Glucuronide diffusion extracellular to periplasm
   Midazolam Glucuronide [extracellular space] <-> Midazolam Glucuronide [periplasm]

725. Glucuronate transport in via proton symport Midazolam Glucuronide, periplasmatic
   proton [periplasm] + Midazolam Glucuronide [periplasm] -> proton [cytosol] + Midazolam Glucuronide [cytosol]

726. beta-glucuronidase reaction product export Midazolam, periplasmatic
   Midazolam [cytosol] -> Midazolam [periplasm]

727. Midazolam diffusion extracellular to periplasm
   Midazolam [extracellular space] <-> Midazolam [periplasm]

728. methanol diffusion extracellular to periplasm
   methanol [extracellular space] <-> methanol [periplasm]

729. Methanol Diffusion, periplasmatic
   methanol [periplasm] <-> methanol [cytosol]

730. L-methionyl-L-alanine diffusion extracellular to periplasm
   L-methionyl-L-alanine [extracellular space] <-> L-methionyl-L-alanine [periplasm]

731. L-methionyl-L-alanine transport via ABC system, periplasmatic
   ATP [cytosol] + Water [cytosol] + L-methionyl-L-alanine [periplasm] -> ADP [cytosol] + proton [cytosol] + L-methionyl-L-alanine [cytosol] + hydrogenphosphate [cytosol]

732. L-methionine-R-sulfoxide diffusion extracellular to periplasm
   L-methionine-R-sulfoxide [extracellular space] <-> L-methionine-R-sulfoxide [periplasm]

733. L-methionine R-oxide transport via ABC system, periplasmatic
   ATP [cytosol] + Water [cytosol] + L-methionine-R-sulfoxide [periplasm] -> ADP [cytosol] + proton [cytosol] + L-methionine-R-sulfoxide [cytosol] + hydrogenphosphate [cytosol]

734. L-Methionine Sulfoxide diffusion extracellular to periplasm
   L-Methionine Sulfoxide [extracellular space] <-> L-Methionine Sulfoxide [periplasm]

735. L-methionine S-oxide transport via ABC system, periplasmatic
   ATP [cytosol] + Water [cytosol] + L-Methionine Sulfoxide [periplasm] -> ADP [cytosol] + proton [cytosol] + L-Methionine Sulfoxide [cytosol] + hydrogenphosphate [cytosol]

736. D-Methionine diffusion extracellular to periplasm
   D-Methionine [extracellular space] <-> D-Methionine [periplasm]

737. D-methionine transport via ABC system, periplasmatic
   ATP [cytosol] + Water [cytosol] + D-Methionine [periplasm] -> ADP [cytosol] + proton [cytosol] + D-Methionine [cytosol] + hydrogenphosphate [cytosol]

738. L-methionine diffusion extracellular to periplasm
   L-methionine [extracellular space] <-> L-methionine [periplasm]

739. L-methionine transport via ABC system, periplasmatic
   ATP [cytosol] + Water [cytosol] + L-methionine [periplasm] -> ADP [cytosol] + proton [cytosol] + L-methionine [cytosol] + hydrogenphosphate [cytosol]

740. magnesium diffusion extracellular to periplasm
   magnesium [extracellular space] <-> magnesium [periplasm]

741. magnesium transport via ABC system, periplasmatic
   ATP [cytosol] + Water [cytosol] + magnesium [periplasm] -> ADP [cytosol] + proton [cytosol] + magnesium [cytosol] + hydrogenphosphate [cytosol]

742. magnesium transport in/out via permease (no H+), periplasmatic
   magnesium [cytosol] <-> magnesium [periplasm]

743. Misonidazole Glucuronide diffusion extracellular to periplasm
   Misonidazole Glucuronide [extracellular space] <-> Misonidazole Glucuronide [periplasm]

744. Glucuronate transport in via proton symport Misonidazole Glucuronide, periplasmatic
   proton [periplasm] + Misonidazole Glucuronide [periplasm] -> proton [cytosol] + Misonidazole Glucuronide [cytosol]

745. beta-glucuronidase reaction product export Misonidazole, periplasmatic
   Misonidazole [cytosol] -> Misonidazole [periplasm]

746. Misonidazole diffusion extracellular to periplasm
   Misonidazole [extracellular space] <-> Misonidazole [periplasm]

747. Menaquinone Secretion/ Uptake (Menaquinone 8), periplasmatic
   Menaquinone 8 [cytosol] <-> Menaquinone 8 [periplasm]

748. Menaquinone 8 diffusion extracellular to periplasm
   Menaquinone 8 [extracellular space] <-> Menaquinone 8 [periplasm]

749. Mn2+ diffusion extracellular to periplasm
   Mn2+ [extracellular space] <-> Mn2+ [periplasm]

750. manganese transport via ABC system, periplasmatic
   ATP [cytosol] + Water [cytosol] + Mn2+ [periplasm] -> ADP [cytosol] + proton [cytosol] + Mn2+ [cytosol] + hydrogenphosphate [cytosol]

751. manganese transport in via proton symport, periplasmatic
   proton [periplasm] + Mn2+ [periplasm] -> proton [cytosol] + Mn2+ [cytosol]

752. D-Mannitol diffusion extracellular to periplasm
   D-Mannitol [extracellular space] <-> D-Mannitol [periplasm]

753. mannitol transport via PEP:Pyr PTS, periplasmatic
   D-Mannitol [periplasm] + Phosphoenolpyruvate [cytosol] -> D-Mannitol 1-phosphate [cytosol] + Pyruvate [cytosol]

754. 3-(n-Morpholino)Propanesulfonic Acid diffusion extracellular to periplasm
   3-(n-Morpholino)Propanesulfonic Acid [extracellular space] <-> 3-(n-Morpholino)Propanesulfonic Acid [periplasm]

755. MOPS transport via ABC system, periplasmatic
   ATP [cytosol] + Water [cytosol] + 3-(n-Morpholino)Propanesulfonic Acid [periplasm] -> ADP [cytosol] + proton [cytosol] + 3-(n-Morpholino)Propanesulfonic Acid [cytosol] + hydrogenphosphate [cytosol]

756. Menaquinone 7 secretion, periplasmatic
   Menaquinone 7 [cytosol] -> Menaquinone 7 [periplasm]

757. Menaquinone 7 diffusion extracellular to periplasm
   Menaquinone 7 [extracellular space] <-> Menaquinone 7 [periplasm]

758. Morphine 3-Glucuronide diffusion extracellular to periplasm
   Morphine 3-Glucuronide [extracellular space] <-> Morphine 3-Glucuronide [periplasm]

759. Glucuronate transport in via proton symport Morphine 3-Glucuronide, periplasmatic
   proton [periplasm] + Morphine 3-Glucuronide [periplasm] -> proton [cytosol] + Morphine 3-Glucuronide [cytosol]

760. Morphine 6-Glucuronide diffusion extracellular to periplasm
   Morphine 6-Glucuronide [extracellular space] <-> Morphine 6-Glucuronide [periplasm]

761. Glucuronate transport in via proton symport Morphine 6-Glucuronide, periplasmatic
   proton [periplasm] + Morphine 6-Glucuronide [periplasm] -> proton [cytosol] + Morphine 6-Glucuronide [cytosol]

762. beta-glucuronidase reaction product export Morphine, periplasmatic
   Morphine [cytosol] -> Morphine [periplasm]

763. Morphine diffusion extracellular to periplasm
   Morphine [extracellular space] <-> Morphine [periplasm]

764. methanesulfonate diffusion extracellular to periplasm
   methanesulfonate [extracellular space] <-> methanesulfonate [periplasm]

765. methanesulfonate transport via ABC system (periplasm), periplasmatic
   ATP [cytosol] + Water [cytosol] + methanesulfonate [periplasm] -> ADP [cytosol] + proton [cytosol] + methanesulfonate [cytosol] + hydrogenphosphate [cytosol]

766. Transport of Thf, Extracellular , periplasmatic
   5-Methyltetrahydrofolate [cytosol] -> 5-Methyltetrahydrofolate [periplasm]

767. Metronidazole Beta-D-Glucuronide diffusion extracellular to periplasm
   Metronidazole Beta-D-Glucuronide [extracellular space] <-> Metronidazole Beta-D-Glucuronide [periplasm]

768. Glucuronate transport in via proton symport Metronidazole Beta-D-Glucuronide, periplasmatic
   proton [periplasm] + Metronidazole Beta-D-Glucuronide [periplasm] -> proton [cytosol] + Metronidazole Beta-D-Glucuronide [cytosol]

769. beta-glucuronidase reaction product export Metronidazole, periplasmatic
   Metronidazole [cytosol] -> Metronidazole [periplasm]

770. Metronidazole diffusion extracellular to periplasm
   Metronidazole [extracellular space] <-> Metronidazole [periplasm]

771. Sodium diffusion extracellular to periplasm
   Sodium [extracellular space] <-> Sodium [periplasm]

772. Nicotinic acid transport by proton symport reversible, periplasmatic
   proton [cytosol] + Nicotinate [cytosol] <-> proton [periplasm] + Nicotinate [periplasm]

773. Nicotinate diffusion extracellular to periplasm
   Nicotinate [extracellular space] <-> Nicotinate [periplasm]

774. Sodium Proton Antiporter (H:Na Is 1:1), periplasmatic
   proton [periplasm] + Sodium [cytosol] <-> proton [cytosol] + Sodium [periplasm]

775. Nicotinamide transport by proton symport reversible, periplasmatic
   proton [cytosol] + Nicotinamide [cytosol] <-> proton [periplasm] + Nicotinamide [periplasm]

776. Nicotinamide diffusion extracellular to periplasm
   Nicotinamide [extracellular space] <-> Nicotinamide [periplasm]

777. Transport of Ammonium ion, periplasmatic
   Ammonium [periplasm] <-> Ammonium [cytosol]

778. Ammonium diffusion extracellular to periplasm
   Ammonium [extracellular space] <-> Ammonium [periplasm]

779. NMN diffusion extracellular to periplasm
   NMN [extracellular space] <-> NMN [periplasm]

780. NMN permease, periplasmatic
   NMN [periplasm] -> NMN [cytosol]

781. Nitrite diffusion extracellular to periplasm
   Nitrite [extracellular space] <-> Nitrite [periplasm]

782. nitrite transport in via proton symport, irreversible, periplasmatic
   proton [periplasm] + Nitrite [periplasm] -> proton [cytosol] + Nitrite [cytosol]

783. nitrate transport in via nitrite antiport, periplasmatic
   Nitrite [cytosol] + Nitrate [periplasm] -> Nitrite [periplasm] + Nitrate [cytosol]

784. Nitrate diffusion extracellular to periplasm
   Nitrate [extracellular space] <-> Nitrate [periplasm]

785. nitrate transport via ABC system, periplasmatic, EC 3.6.3.26
   ATP [cytosol] + Water [cytosol] + Nitrate [periplasm] -> ADP [cytosol] + proton [cytosol] + Nitrate [cytosol] + hydrogenphosphate [cytosol]

786. nitrate transport in via proton symport, periplasmatic
   proton [periplasm] + Nitrate [periplasm] -> proton [cytosol] + Nitrate [cytosol]

787. Nisoldipine (M5) Glucuronide diffusion extracellular to periplasm
   Nisoldipine (M5) Glucuronide [extracellular space] <-> Nisoldipine (M5) Glucuronide [periplasm]

788. Glucuronate transport in via proton symport Nisoldipine (M5) Glucuronide, periplasmatic
   proton [periplasm] + Nisoldipine (M5) Glucuronide [periplasm] -> proton [cytosol] + Nisoldipine (M5) Glucuronide [cytosol]

789. beta-glucuronidase reaction product export Nisoldipine (M5), periplasmatic
   Nisoldipine (M5) [cytosol] -> Nisoldipine (M5) [periplasm]

790. Nisoldipine (M5) diffusion extracellular to periplasm
   Nisoldipine (M5) [extracellular space] <-> Nisoldipine (M5) [periplasm]

791. Norverapamil Glucuronide diffusion extracellular to periplasm
   Norverapamil Glucuronide [extracellular space] <-> Norverapamil Glucuronide [periplasm]

792. Glucuronate transport in via proton symport Norverapamil Glucuronide, periplasmatic
   proton [periplasm] + Norverapamil Glucuronide [periplasm] -> proton [cytosol] + Norverapamil Glucuronide [cytosol]

793. Norverapamil diffusion extracellular to periplasm
   Norverapamil [extracellular space] <-> Norverapamil [periplasm]

794. N-Hydroxylated Phenacetin Glucuronide diffusion extracellular to periplasm
   N-Hydroxylated Phenacetin Glucuronide [extracellular space] <-> N-Hydroxylated Phenacetin Glucuronide [periplasm]

795. Glucuronate transport in via proton symport N-Hydroxylated Phenacetin Glucuronide, periplasmatic
   N-Hydroxylated Phenacetin Glucuronide [periplasm] + proton [periplasm] -> N-Hydroxylated Phenacetin Glucuronide [cytosol] + proton [cytosol]

796. beta-glucuronidase reaction product export N-Hydroxylated Phenacetin, periplasmatic
   N-Hydroxylated Phenacetin [cytosol] -> N-Hydroxylated Phenacetin [periplasm]

797. N-Hydroxylated Phenacetin diffusion extracellular to periplasm
   N-Hydroxylated Phenacetin [extracellular space] <-> N-Hydroxylated Phenacetin [periplasm]

798. O2 transport in via diffusion, periplasmatic
   O2 [periplasm] -> O2 [cytosol]

799. O2 diffusion extracellular to periplasm
   O2 [extracellular space] <-> O2 [periplasm]

800. octadecanoate (n-C18:0) diffusion extracellular to periplasm
   octadecanoate (n-C18:0) [extracellular space] <-> octadecanoate (n-C18:0) [periplasm]

801. Octadecanoate transport via proton symport, periplasmatic
   proton [periplasm] + octadecanoate (n-C18:0) [periplasm] -> proton [cytosol] + octadecanoate (n-C18:0) [cytosol]

802. O-Desmethylepigalantamine Glucuronide diffusion extracellular to periplasm
   O-Desmethylepigalantamine Glucuronide [extracellular space] <-> O-Desmethylepigalantamine Glucuronide [periplasm]

803. Glucuronate transport in via proton symport O-Desmethylepigalantamine Glucuronide, periplasmatic
   proton [periplasm] + O-Desmethylepigalantamine Glucuronide [periplasm] -> proton [cytosol] + O-Desmethylepigalantamine Glucuronide [cytosol]

804. beta-glucuronidase reaction product export O-Desmethylepigalantamine, periplasmatic
   O-Desmethylepigalantamine [cytosol] -> O-Desmethylepigalantamine [periplasm]

805. O-Desmethylepigalantamine diffusion extracellular to periplasm
   O-Desmethylepigalantamine [extracellular space] <-> O-Desmethylepigalantamine [periplasm]

806. O-Desmethylgalantamine Glucuronide diffusion extracellular to periplasm
   O-Desmethylgalantamine Glucuronide [extracellular space] <-> O-Desmethylgalantamine Glucuronide [periplasm]

807. Glucuronate transport in via proton symport O-Desmethylgalantamine Glucuronide, periplasmatic
   proton [periplasm] + O-Desmethylgalantamine Glucuronide [periplasm] -> proton [cytosol] + O-Desmethylgalantamine Glucuronide [cytosol]

808. beta-glucuronidase reaction product export O-Desmethylgalantamine, periplasmatic
   O-Desmethylgalantamine [cytosol] -> O-Desmethylgalantamine [periplasm]

809. O-Desmethylgalantamine diffusion extracellular to periplasm
   O-Desmethylgalantamine [extracellular space] <-> O-Desmethylgalantamine [periplasm]

810. Etravarine Monohydroxylated Glucuronide (M7) diffusion extracellular to periplasm
   Etravarine Monohydroxylated Glucuronide (M7) [extracellular space] <-> Etravarine Monohydroxylated Glucuronide (M7) [periplasm]

811. Glucuronate transport in via proton symport Etravarine Monohydroxylated Glucuronide (M7), periplasmatic
   proton [periplasm] + Etravarine Monohydroxylated Glucuronide (M7) [periplasm] -> proton [cytosol] + Etravarine Monohydroxylated Glucuronide (M7) [cytosol]

812. beta-glucuronidase reaction product export Etravarine Monohydroxylated (M1  M2  M3), periplasmatic
   Etravarine Monohydroxylated (M1, M2, M3) [cytosol] -> Etravarine Monohydroxylated (M1, M2, M3) [periplasm]

813. Etravarine Monohydroxylated (M1, M2, M3) diffusion extracellular to periplasm
   Etravarine Monohydroxylated (M1, M2, M3) [extracellular space] <-> Etravarine Monohydroxylated (M1, M2, M3) [periplasm]

814. Phenobarbital O-Glucuronide diffusion extracellular to periplasm
   Phenobarbital O-Glucuronide [extracellular space] <-> Phenobarbital O-Glucuronide [periplasm]

815. Glucuronate transport in via proton symport Phenobarbital O-Glucuronide, periplasmatic
   proton [periplasm] + Phenobarbital O-Glucuronide [periplasm] -> proton [cytosol] + Phenobarbital O-Glucuronide [cytosol]

816. beta-glucuronidase reaction product export P-Hydroxyphenobarbital, periplasmatic
   P-Hydroxyphenobarbital [cytosol] -> P-Hydroxyphenobarbital [periplasm]

817. P-Hydroxyphenobarbital diffusion extracellular to periplasm
   P-Hydroxyphenobarbital [extracellular space] <-> P-Hydroxyphenobarbital [periplasm]

818. Oxalate secretion by diffusion, periplasmatic
   oxalate(2-) [cytosol] -> oxalate(2-) [periplasm]

819. oxalate(2-) diffusion extracellular to periplasm
   oxalate(2-) [extracellular space] <-> oxalate(2-) [periplasm]

820. phenylacetate diffusion extracellular to periplasm
   phenylacetate [extracellular space] <-> phenylacetate [periplasm]

821. phenylacetate transport in via proton symporter, periplasmatic
   proton [periplasm] + phenylacetate [periplasm] <-> proton [cytosol] + phenylacetate [cytosol]

822. Lead diffusion extracellular to periplasm
   Lead [extracellular space] <-> Lead [periplasm]

823. Lead (Pb+2) ABC transporter, periplasmatic
   ATP [cytosol] + Water [cytosol] + Lead [cytosol] -> ADP [cytosol] + proton [cytosol] + Lead [periplasm] + hydrogenphosphate [cytosol]

824. p-Cresol diffusion extracellular to periplasm
   p-Cresol [extracellular space] <-> p-Cresol [periplasm]

825. p-cresol transport via proton symport, periplasmatic
   proton [periplasm] + p-Cresol [periplasm] <-> proton [cytosol] + p-Cresol [cytosol]

826. Protoheme diffusion extracellular to periplasm
   Protoheme [extracellular space] <-> Protoheme [periplasm]

827. Heme transport via ABC system, periplasmatic
   ATP [cytosol] + Water [cytosol] + Protoheme [periplasm] -> ADP [cytosol] + proton [cytosol] + Protoheme [cytosol] + hydrogenphosphate [cytosol]

828. L-phenylalanine diffusion extracellular to periplasm
   L-phenylalanine [extracellular space] <-> L-phenylalanine [periplasm]

829. L-phenylalanine transport via proton symport, periplasmatic
   proton [periplasm] + L-phenylalanine [periplasm] -> proton [cytosol] + L-phenylalanine [cytosol]

830. Transport of L-Phenylalanine  via Diffusion, periplasmatic
   L-phenylalanine [periplasm] <-> L-phenylalanine [cytosol]

831. 3-(3-Hydroxyphenyl)Propionate Glucuronide diffusion extracellular to periplasm
   3-(3-Hydroxyphenyl)Propionate Glucuronide [extracellular space] <-> 3-(3-Hydroxyphenyl)Propionate Glucuronide [periplasm]

832. Glucuronate transport in via proton symport 3-(3-Hydroxyphenyl)Propionate Glucuronide, periplasmatic
   proton [periplasm] + 3-(3-Hydroxyphenyl)Propionate Glucuronide [periplasm] -> proton [cytosol] + 3-(3-Hydroxyphenyl)Propionate Glucuronide [cytosol]

833. beta-glucuronidase reaction product export 3-(3-hydroxyphenyl)propionate, periplasmatic
   p-hydroxyphenylpropionic acid [cytosol] -> p-hydroxyphenylpropionic acid [periplasm]

834. p-hydroxyphenylpropionic acid diffusion extracellular to periplasm
   p-hydroxyphenylpropionic acid [extracellular space] <-> p-hydroxyphenylpropionic acid [periplasm]

835. Phenacetin Glucuronide diffusion extracellular to periplasm
   Phenacetin Glucuronide [extracellular space] <-> Phenacetin Glucuronide [periplasm]

836. Glucuronate transport in via proton symport Phenacetin Glucuronide, periplasmatic
   proton [periplasm] + Phenacetin Glucuronide [periplasm] -> proton [cytosol] + Phenacetin Glucuronide [cytosol]

837. Pimelate diffusion extracellular to periplasm
   Pimelate [extracellular space] <-> Pimelate [periplasm]

838. pimelate transport via diffusion, reversible, periplasmatic
   Pimelate [periplasm] <-> Pimelate [cytosol]

839. phosphate transport via ABC system, periplasmatic
   ATP [cytosol] + Water [cytosol] + hydrogenphosphate [periplasm] -> ADP [cytosol] + proton [cytosol] + 2 hydrogenphosphate [cytosol]

840. PIt6b irreversible, periplasmatic
   proton [periplasm] + hydrogenphosphate [periplasm] -> proton [cytosol] + hydrogenphosphate [cytosol]

841. PIt7ir, periplasmatic
   3 Sodium [periplasm] + hydrogenphosphate [periplasm] -> 3 Sodium [cytosol] + hydrogenphosphate [cytosol]

842. hydrogenphosphate diffusion extracellular to periplasm
   hydrogenphosphate [extracellular space] <-> hydrogenphosphate [periplasm]

843. (R)-Pantothenate diffusion extracellular to periplasm
   (R)-Pantothenate [extracellular space] <-> (R)-Pantothenate [periplasm]

844. Pantothenate sodium symporter, periplasmatic
   Sodium [periplasm] + (R)-Pantothenate [periplasm] -> Sodium [cytosol] + (R)-Pantothenate [cytosol]

845. Propionate transport via proton symport reversible, periplasmatic
   proton [cytosol] + Propionate [cytosol] <-> proton [periplasm] + Propionate [periplasm]

846. propionate diffusion extracellular to periplasm
   Propionate [extracellular space] <-> Propionate [periplasm]

847. Diphosphate exporter, periplasmatic
   Diphosphate [cytosol] -> Diphosphate [periplasm]

848. Diphosphate diffusion extracellular to periplasm
   Diphosphate [extracellular space] <-> Diphosphate [periplasm]

849. Phenylpropanoate diffusion extracellular to periplasm
   Phenylpropanoate [extracellular space] <-> Phenylpropanoate [periplasm]

850. 3-phenylpropionate transport via proton symport, reversible, periplasmatic
   proton [periplasm] + Phenylpropanoate [periplasm] <-> proton [cytosol] + Phenylpropanoate [cytosol]

851. Probenecid Acyl Beta-D-Glucuronide diffusion extracellular to periplasm
   Probenecid Acyl Beta-D-Glucuronide [extracellular space] <-> Probenecid Acyl Beta-D-Glucuronide [periplasm]

852. Glucuronate transport in via proton symport Probenecid Acyl Beta-D-Glucuronide, periplasmatic
   proton [periplasm] + Probenecid Acyl Beta-D-Glucuronide [periplasm] -> proton [cytosol] + Probenecid Acyl Beta-D-Glucuronide [cytosol]

853. beta-glucuronidase reaction product export Probenecid, periplasmatic
   Probenecid [cytosol] -> Probenecid [periplasm]

854. Probenecid diffusion extracellular to periplasm
   Probenecid [extracellular space] <-> Probenecid [periplasm]

855. Prontosil Glucuronide diffusion extracellular to periplasm
   Prontosil Glucuronide [extracellular space] <-> Prontosil Glucuronide [periplasm]

856. Glucuronate transport in via proton symport Prontosil Glucuronide, periplasmatic
   proton [periplasm] + Prontosil Glucuronide [periplasm] -> proton [cytosol] + Prontosil Glucuronide [cytosol]

857. beta-glucuronidase reaction product export Prontosil, periplasmatic
   Prontosil [cytosol] -> Prontosil [periplasm]

858. Prontosil diffusion extracellular to periplasm
   Prontosil [extracellular space] <-> Prontosil [periplasm]

859. Propranolol Glucuronide diffusion extracellular to periplasm
   Propranolol Glucuronide [extracellular space] <-> Propranolol Glucuronide [periplasm]

860. Glucuronate transport in via proton symport Propranolol Glucuronide, periplasmatic
   proton [periplasm] + Propranolol Glucuronide [periplasm] -> proton [cytosol] + Propranolol Glucuronide [cytosol]

861. beta-glucuronidase reaction product export Propranolol, periplasmatic
   Propranolol [cytosol] -> Propranolol [periplasm]

862. Propranolol diffusion extracellular to periplasm
   Propranolol [extracellular space] <-> Propranolol [periplasm]

863. L-proline diffusion extracellular to periplasm
   L-proline [extracellular space] <-> L-proline [periplasm]

864. Transport of Proline via Pat4, periplasmatic
   L-proline [periplasm] <-> L-proline [cytosol]

865. L-proline transport via ABC system, periplasmatic
   ATP [cytosol] + Water [cytosol] + L-proline [periplasm] -> ADP [cytosol] + proton [cytosol] + hydrogenphosphate [cytosol] + L-proline [cytosol]

866. L proline transport in via proton symport, periplasmatic
   proton [periplasm] + L-proline [periplasm] -> proton [cytosol] + L-proline [cytosol]

867. Na+/Proline-L Symporter, periplasmatic
   Sodium [periplasm] + L-proline [periplasm] -> Sodium [cytosol] + L-proline [cytosol]

868. Paroxetine Mii Glucuronide diffusion extracellular to periplasm
   Paroxetine Mii Glucuronide [extracellular space] <-> Paroxetine Mii Glucuronide [periplasm]

869. Glucuronate transport in via proton symport Paroxetine Mii Glucuronide, periplasmatic
   proton [periplasm] + Paroxetine Mii Glucuronide [periplasm] -> proton [cytosol] + Paroxetine Mii Glucuronide [cytosol]

870. beta-glucuronidase reaction product export Paroxetine Mii, periplasmatic
   Paroxetine Mii [cytosol] -> Paroxetine Mii [periplasm]

871. Paroxetine Mii diffusion extracellular to periplasm
   Paroxetine Mii [extracellular space] <-> Paroxetine Mii [periplasm]

872. Paroxetine Mi Glucuronide diffusion extracellular to periplasm
   Paroxetine Mi Glucuronide [extracellular space] <-> Paroxetine Mi Glucuronide [periplasm]

873. Glucuronate transport in via proton symport Paroxetine Mi Glucuronide, periplasmatic
   proton [periplasm] + Paroxetine Mi Glucuronide [periplasm] -> proton [cytosol] + Paroxetine Mi Glucuronide [cytosol]

874. beta-glucuronidase reaction product export Paroxetine Mi, periplasmatic
   Paroxetine Mi [cytosol] -> Paroxetine Mi [periplasm]

875. Paroxetine Mi diffusion extracellular to periplasm
   Paroxetine Mi [extracellular space] <-> Paroxetine Mi [periplasm]

876. pitavastatin-glucuronide diffusion extracellular to periplasm
   pitavastatin-glucuronide [extracellular space] <-> pitavastatin-glucuronide [periplasm]

877. Glucuronate transport in via proton symport pitavastatin-glucuronide, periplasmatic
   proton [periplasm] + pitavastatin-glucuronide [periplasm] -> proton [cytosol] + pitavastatin-glucuronide [cytosol]

878. beta-glucuronidase reaction product export pitavastatin, periplasmatic
   pitavastatin [cytosol] -> pitavastatin [periplasm]

879. pitavastatin diffusion extracellular to periplasm
   pitavastatin [extracellular space] <-> pitavastatin [periplasm]

880. pravastatin glucuronide diffusion extracellular to periplasm
   pravastatin glucuronide [extracellular space] <-> pravastatin glucuronide [periplasm]

881. Glucuronate transport in via proton symport pravastatin glucuronide, periplasmatic
   proton [periplasm] + pravastatin glucuronide [periplasm] -> proton [cytosol] + pravastatin glucuronide [cytosol]

882. beta-glucuronidase reaction product export pravastatin, periplasmatic
   pravastatin [cytosol] -> pravastatin [periplasm]

883. pravastatin diffusion extracellular to periplasm
   pravastatin [extracellular space] <-> pravastatin [periplasm]

884. Pyridoxamine diffusion extracellular to periplasm
   Pyridoxamine [extracellular space] <-> Pyridoxamine [periplasm]

885. Pyridoxamine transport via ECF transporter, periplasmatic
   ATP [cytosol] + Water [cytosol] + Pyridoxamine [periplasm] -> ADP [cytosol] + proton [cytosol] + hydrogenphosphate [cytosol] + Pyridoxamine [cytosol]

886. Pyridoxine diffusion extracellular to periplasm
   Pyridoxine [extracellular space] <-> Pyridoxine [periplasm]

887. Pyridoxine transport via ECF transporter, periplasmatic
   ATP [cytosol] + Water [cytosol] + Pyridoxine [periplasm] -> ADP [cytosol] + proton [cytosol] + hydrogenphosphate [cytosol] + Pyridoxine [cytosol]

888. Pyridoxal diffusion extracellular to periplasm
   Pyridoxal [extracellular space] <-> Pyridoxal [periplasm]

889. Pyridoxal transport via ECF transporter, periplasmatic
   ATP [cytosol] + Water [cytosol] + Pyridoxal [periplasm] -> ADP [cytosol] + proton [cytosol] + hydrogenphosphate [cytosol] + Pyridoxal [cytosol]

890. Lactam N-Glucuronide Of R406 diffusion extracellular to periplasm
   Lactam N-Glucuronide Of R406 [extracellular space] <-> Lactam N-Glucuronide Of R406 [periplasm]

891. Glucuronate transport in via proton symport Lactam N-Glucuronide Of R406, periplasmatic
   proton [periplasm] + Lactam N-Glucuronide Of R406 [periplasm] -> proton [cytosol] + Lactam N-Glucuronide Of R406 [cytosol]

892. beta-glucuronidase reaction product export R406, periplasmatic
   R406 [cytosol] -> R406 [periplasm]

893. R406 diffusion extracellular to periplasm
   R406 [extracellular space] <-> R406 [periplasm]

894. Glucuronide R529 diffusion extracellular to periplasm
   Glucuronide R529 [extracellular space] <-> Glucuronide R529 [periplasm]

895. Glucuronate transport in via proton symport Glucuronide R529, periplasmatic
   proton [periplasm] + Glucuronide R529 [periplasm] -> proton [cytosol] + Glucuronide R529 [cytosol]

896. beta-glucuronidase reaction product export R529, periplasmatic
   R529 [cytosol] -> R529 [periplasm]

897. R529 diffusion extracellular to periplasm
   R529 [extracellular space] <-> R529 [periplasm]

898. R788 (Fostamatinib) diffusion extracellular to periplasm
   R788 (Fostamatinib) [extracellular space] <-> R788 (Fostamatinib) [periplasm]

899. regorafenib-N-?î?Ö-glucuronide diffusion extracellular to periplasm
   regorafenib-N-ß-glucuronide [extracellular space] <-> regorafenib-N-ß-glucuronide [periplasm]

900. Glucuronate transport in via proton symport regorafenib-glucuronide, periplasmatic
   proton [periplasm] + regorafenib-N-ß-glucuronide [periplasm] -> proton [cytosol] + regorafenib-N-ß-glucuronide [cytosol]

901. beta-glucuronidase reaction product export regorafenib, periplasmatic
   Regorafenib [cytosol] -> Regorafenib [periplasm]

902. Regorafenib diffusion extracellular to periplasm
   Regorafenib [extracellular space] <-> Regorafenib [periplasm]

903. Repaglinide Acyl-Beta-D-Glucuronide diffusion extracellular to periplasm
   Repaglinide Acyl-Beta-D-Glucuronide [extracellular space] <-> Repaglinide Acyl-Beta-D-Glucuronide [periplasm]

904. Glucuronate transport in via proton symport Repaglinide Acyl-Beta-D-Glucuronide, periplasmatic
   proton [periplasm] + Repaglinide Acyl-Beta-D-Glucuronide [periplasm] -> proton [cytosol] + Repaglinide Acyl-Beta-D-Glucuronide [cytosol]

905. beta-glucuronidase reaction product export Repaglinide, periplasmatic
   Repaglinide [cytosol] -> Repaglinide [periplasm]

906. Repaglinide diffusion extracellular to periplasm
   Repaglinide [extracellular space] <-> Repaglinide [periplasm]

907. Riboflavin diffusion extracellular to periplasm
   Riboflavin [extracellular space] <-> Riboflavin [periplasm]

908. riboflavin transport in via proton symport reversible, periplasmatic
   proton [periplasm] + Riboflavin [periplasm] <-> proton [cytosol] + Riboflavin [cytosol]

909. D-ribose diffusion extracellular to periplasm
   D-ribose [extracellular space] <-> D-ribose [periplasm]

910. D-ribose transport via ABC system, periplasmatic, EC 3.6.3.17
   ATP [cytosol] + Water [cytosol] + D-ribose [periplasm] -> ADP [cytosol] + proton [cytosol] + hydrogenphosphate [cytosol] + D-ribose [cytosol]

911. D-ribose transport out via ABC system, periplasmatic
   ATP [cytosol] + Water [cytosol] + D-ribose [cytosol] -> ADP [cytosol] + proton [cytosol] + hydrogenphosphate [cytosol] + D-ribose [periplasm]

912. L-Rhamnose diffusion extracellular to periplasm
   L-Rhamnose [extracellular space] <-> L-Rhamnose [periplasm]

913. L-rhamnose transport via proton symport, periplasmatic
   proton [periplasm] + L-Rhamnose [periplasm] <-> proton [cytosol] + L-Rhamnose [cytosol]

914. SKF 104557 Carbamyl Glucuronide diffusion extracellular to periplasm
   SKF 104557 Carbamyl Glucuronide [extracellular space] <-> SKF 104557 Carbamyl Glucuronide [periplasm]

915. Glucuronate transport in via proton symport SKF 104557 Carbamyl Glucuronide, periplasmatic
   proton [periplasm] + SKF 104557 Carbamyl Glucuronide [periplasm] -> proton [cytosol] + SKF 104557 Carbamyl Glucuronide [cytosol]

916. beta-glucuronidase reaction product export SKF 104557  (N-Despropyl Ropinirole), periplasmatic
   SKF 104557 (N-Despropyl Ropinirole) [cytosol] -> SKF 104557 (N-Despropyl Ropinirole) [periplasm]

Subsystem: Transport, periplasmatic